Organism: Saccharomyces cerevisiae
Category: Metabolic

## Summary
The biosynthesis of cardiolipin (CL) begins in the endoplasmic reticulum. Glycerone phosphate interacts with an NADPH resulting in the release of NADP and glycerol 3-phosphate. Glycerol 3-phosphate reacts with glycerol-3-phosphate O-acyltransferase resulting in the release of 1-acyl-sn-glycerol 3-phosphate (lysophosphatidic acid or LysoPA). The resulting compound reacts with an acyl-CoA via lysophosphatidate acyltransferase, resulting in the release of a phosphatidic acid (PA or 1,2-diacyl-sn-glycerol 3-phosphate). Phosphatidic acid is transported to the mitochondrial outer membrane. Once in, it gets transported into the mitochondrial inner membrane. The phosphatidic acid reacts with cytidine triphosphate through a phosphatidate cytidyltransferase resulting in the release of a CDP-diacylglycerol (CDP-DG). The resulting compound reacts with a glycerol 3-phosphate through a CDP-diacylglycerol-glycerol-3-phosphate 3-phosphatidyltransferase resulting in the release of cytidine monophosphate and phosphatidylglycerophosphate (PGP). PGP reacts with phosphatidylglycerophosphatase GEP4 resulting in the release of phosphatidylglycerol (PG). PG reacts with a CDP-DG through a cardiolipin synthase resulting in the release of CL and cytidine monophosphate. Cardiolipin remodelling begins with the removal of an acyl chain to form 1-monolysocardiolipin (1-MLCL) via the lipase Cld1p. This is followed by the enzyme Taz1p transferring an acyl chain from a phospholipid (e.g. phosphatidylcholine) to reform cardiolipin.

## Proteins
Glycerol-3-phosphate O-acyltransferase 2 (GPT2, P36148); Glycerol-3-phosphate O-acyltransferase 1 (SCT1, P32784); acyl-CoA:lyso-phospholipid acyltransferase (ALE1, Q08548); Probable 1-acyl-sn-glycerol-3-phosphate acyltransferase (SLC1, P33333); Lipase 4 (TGL4, P36165); Lysophosphatidic acid:oleoyl-CoA acyltransferase 1 (LOA1, Q06508); Lipase 5 (TGL5, Q12043); CDP-diacylglycerol--glycerol-3-phosphate 3-phosphatidyltransferase (PGS1, P25578); Phosphatidate cytidylyltransferase, mitochondrial (TAM41, P53230); Phosphatidylglycerophosphatase GEP4, mitochondrial (GEP4, P38812); Protein UPS1, mitochondrial (UPS1, Q05776); Mitochondrial distribution and morphology protein 34 (MDM34, P53083); Phosphatidate cytidylyltransferase (CDS1, P38221); Mitochondrial distribution and morphology protein 35 (MDM35, O60200); Maintenance of mitochondrial morphology protein 1 (MMM1, P41800); Mitochondrial distribution and morphology protein 10 (MDM10, P18409); Mitochondrial distribution and morphology protein 12 (MDM12, Q92328); Cardiolipin synthase (CMP-forming) (CRD1, Q07560); lipase Cldp1 (CENPK1137D_3078, N1P9W4); transacylase Taz1p (CENPK1137D_1833, N1NWI7)

## Metabolites
(2E)-Hexadecenoyl-CoA; 1-MLCL(0:0/12:0/12:0/14:1(9Z)); 1-palmitoylglycerol 3-phosphate; 2-MLCL(12:0/12:0/14:1(9Z)/0:0); CDP-DG(12:0/12:0); CDP-DG(14:1(9Z)/26:0); CL(12:0/12:0/14:1(9Z)/26:0); Coenzyme A; Cytidine monophosphate; Cytidine triphosphate; Glycerol 3-phosphate; Glycerone phosphate; Hydrogen Ion; NADP; NADPH; PA(12:0/12:0); PG(12:0/12:0); PGP(12:0/12:0); Palmityl-CoA; Phosphate; Pyrophosphate; Water

## Reactions
1. Hydrogen Ion + Glycerone phosphate + NADPH => NADP + Glycerol 3-phosphate
2. (2E)-Hexadecenoyl-CoA + Glycerol 3-phosphate => Coenzyme A + 1-palmitoylglycerol 3-phosphate; enzyme: Glycerol-3-phosphate O-acyltransferase (GPT2, SCT1)
3. Palmityl-CoA + 1-palmitoylglycerol 3-phosphate => Coenzyme A + PA(12:0/12:0); enzyme: oleoyl-CoA: lysophosphatidate acyltransferase (LOA1, ALE1, TGL4, SLC1, TGL5)
4. Transport: PA(12:0/12:0) [Endoplasmic Reticulum] => PA(12:0/12:0) [Mitochondrial Outer Membrane]; transporter: ERMES COMPLEX (MMM1, MDM12, MDM10, MDM34)
5. Transport: PA(12:0/12:0) [Mitochondrial Outer Membrane] => PA(12:0/12:0) [Inner Membrane]; transporter: Ups1/Mdm35p heterodimer (UPS1, MDM35)
6. Cytidine triphosphate + Hydrogen Ion + PA(12:0/12:0) => CDP-DG(12:0/12:0) + Pyrophosphate; enzyme: Phosphatidate cytidylyltransferase (CDS1, TAM41); EC 2.7.7.41
7. CDP-DG(12:0/12:0) + Glycerol 3-phosphate => Cytidine monophosphate + PGP(12:0/12:0) + Hydrogen Ion; enzyme: CDP-diacylglycerol--glycerol-3-phosphate 3-phosphatidyltransferase (PGS1); EC 2.7.8.5
8. Water + PGP(12:0/12:0) => PG(12:0/12:0) + Phosphate; enzyme: Phosphatidylglycerophosphatase GEP4, mitochondrial (GEP4); EC 3.1.3.27
9. PG(12:0/12:0) + CDP-DG(14:1(9Z)/26:0) => Cytidine monophosphate + Hydrogen Ion + CL(12:0/12:0/14:1(9Z)/26:0); enzyme: Cardiolipin synthase (CMP-forming) (CRD1); EC 2.7.8.41
10. CL(12:0/12:0/14:1(9Z)/26:0) => CL(12:0/12:0/14:1(9Z)/26:0) (the change is not specified)
11. CL(12:0/12:0/14:1(9Z)/26:0) => 1-MLCL(0:0/12:0/12:0/14:1(9Z)); enzyme: lipase Cldp1 (CENPK1137D_3078)
12. 1-MLCL(0:0/12:0/12:0/14:1(9Z)) => 2-MLCL(12:0/12:0/14:1(9Z)/0:0)
13. 2-MLCL(12:0/12:0/14:1(9Z)/0:0) => 2-MLCL(12:0/12:0/14:1(9Z)/0:0) (the change is not specified)
14. 2-MLCL(12:0/12:0/14:1(9Z)/0:0) => CL(12:0/12:0/14:1(9Z)/26:0); enzyme: transacylase Taz1p (CENPK1137D_1833)

Pathway: Cardiolipin Biosynthesis CL(12:0/12:0/14:1(9Z)/26:0) (SMP0005121, PW005919)